De Novo Triacylglycerol Biosynthesis TG(10:0/19:0/i-20:0) (SMP0104993, PW106034)

Organism: Rattus norvegicus
Category: Metabolic

Description
A triglyceride (TG, triacylglycerol, TAG, or triacylglyceride) is an ester derived from glycerol and three fatty acids. Triglycerides are the main constituents of body fat in humans and other animals, as well as vegetable fat. They are also present in the blood to enable the bidirectional transference of adipose fat and blood glucose from the liver, and are a major component of human skin oils (Wikipedia). De novo biosynthesis of triglycerides is also known as the phosphatidic acid pathway, and it is mainly associated with the liver and adipose tissue. All membrane-localized enzymes are coloured dark green in the image. First, dihydroxyacetone phosphate (or glycerone phosphate) from glycolysis is used by the cytosolic enzyme glycerol-3-phosphate dehydrogenase [NAD(+)] to synthesize sn-glycerol 3-phosphate. Second, the mitochondrial outer membrane enzyme glycerol-3-phosphate acyltransferase esterifies an acyl-group to the sn-1 position of sn-glycerol 3-phosphate to form 1-acyl-sn-glycerol 3-phosphate (lysophosphatidic acid or LPA). The next three steps are localized to the endoplasmic reticulum membrane. The enzyme 1-acyl-sn-glycerol-3-phosphate acyltransferase converts LPA into phosphatidic acid (1,2-diacyl-sn-glycerol 3-phosphate) by esterifying an acyl-group to the sn-2 position of the glycerol backbone. Next, magnesium-dependent phosphatidate phosphatase catalyzes the conversion of phosphatidic acid into diacylglycerol. Last, the enzyme diacylglycerol O-acyltransferase synthesizes triacylglycerol from diacylglycerol and a fatty acyl-CoA.

Proteins
Glycerol-3-phosphate dehydrogenase [NAD(+)] (Gpd1l, D3ZAP9); Glycerol-3-phosphate acyltransferase 2, mitochondrial (Gpat2, D3ZI76); 1-acylglycerol-3-phosphate O-acyltransferase 1; Lipin 2; Diacylglycerol O-acyltransferase 1 (Dgat1, Q9ERM3)

Metabolites
Coenzyme A; DG(10:0/19:0/0:0); Decanoyl-CoA; Dihydroxyacetone phosphate; Glycerol 3-phosphate; Hydrogen Ion; Isoeicosanoyl-CoA; LPA(10:0/0:0); NAD; NADH; Nonadecanoyl-CoA; PA(10:0/19:0); Phosphate; TG(10:0/19:0/i-20:0); Water

Steps
1. NADH + Dihydroxyacetone phosphate + Hydrogen Ion => NAD + Glycerol 3-phosphate; catalysed by Glycerol-3-phosphate dehydrogenase [NAD(+)], cytoplasmic (Gpd1l)
2. Decanoyl-CoA + Glycerol 3-phosphate => Coenzyme A + LPA(10:0/0:0); catalysed by Glycerol-3-phosphate acyltransferase 2, mitochondrial (Gpat2)
3. Transport: LPA(10:0/0:0) [Mitochondrial Outer Membrane] => LPA(10:0/0:0) [Endoplasmic Reticulum Membrane]
4. Nonadecanoyl-CoA + LPA(10:0/0:0) => Coenzyme A + PA(10:0/19:0); catalysed by 1-acylglycerol-3-phosphate O-acyltransferase 1
5. Water + PA(10:0/19:0) => Phosphate + DG(10:0/19:0/0:0); catalysed by Lipin 2
6. Isoeicosanoyl-CoA + DG(10:0/19:0/0:0) => Coenzyme A + TG(10:0/19:0/i-20:0); catalysed by Diacylglycerol O-acyltransferase (Dgat1)

Linked pathways
Glycolysis via Dihydroxyacetone phosphate